One subsystem of GCA_000020225.1 (dienerlab/2026_strain_course), a genome-scale metabolic model of an organism or community that the file does not name: 9 reactions and 4 genes.

reaction | equation | compartment | EC | gene rule | PMID
ATP:nicotinamide-nucleotide adenylyltransferase | ATP + Nicotinamide ribonucleotide <=> PPi + NAD | cytosol | 2.7.7.18 | - | -
L-Aspartic acid:oxygen oxidoreductase (deaminating) | H2O + O2 + L-Aspartate => H2O2 + NH3 + Oxaloacetate | cytosol | 1.4.3.16 | CP001071_1_1083 | -
L-aspartate:oxygen oxidoreductase | O2 + L-Aspartate => H+ + H2O2 + Iminoaspartate | cytosol | 1.4.3.16 | CP001071_1_1083 | -
glycerone phosphate:iminosuccinate alkyltransferase (cyclizing) | Iminoaspartate + Glycerone-phosphate => 2 H2O + Phosphate + Quinolinate | cytosol | 2.5.1.72 | CP001071_1_2160 | -
Nicotinate-nucleotide:pyrophosphate phosphoribosyltransferase (carboxylating) | H+ + PRPP + Quinolinate => PPi + CO2 + Nicotinate ribonucleotide | cytosol | 2.4.2.19 | CP001071_1_1265 | -
ATP:nicotinamide-nucleotide adenylyltransferase | ATP + Nicotinate ribonucleotide <=> PPi + Deamido-NAD | cytosol | 2.7.7.18 | - | -
deamido-NAD+:ammonia ligase (AMP-forming) | NH3 + ATP + Deamido-NAD => PPi + 2 H+ + NAD + AMP | cytosol | 6.3.5.1 | CP001071_1_624 | -
Deamido-NAD+:L-glutamine amido-ligase (AMP-forming) | H2O + ATP + Deamido-NAD + L-Glutamine => PPi + 2 H+ + NAD + AMP + L-Glutamate | cytosol | 6.3.5.1 | CP001071_1_624 | -
L-aspartate : fumarate oxidoreductase (deaminating) | L-Aspartate + Fumarate => H+ + Succinate + Iminoaspartate | cytosol | 1.4.3.16 | CP001071_1_1083 | -

Genes: CP001071_1_624, CP001071_1_1083, CP001071_1_1265, CP001071_1_2160

Subsystem: NAD de novo biosynthesis I (from aspartate)